One subsystem of AGORA2 Streptococcus agalactiae CCUG 44050, a genome-scale metabolic model of Streptococcus agalactiae CCUG 44050, version 2.01: 14 reactions and 6 genes.

- 3-hydroxy-2-methylpropanoate + NAD+ → 2-methyl-3-oxopropanoate + H+ + NADH in the cytosol. 3 hydroxyisobutyrate dehydrogenase (EC 1.1.1.31), encoded by SAG0068_RS112035.
- 2-Oxoglutarate + L-isoleucine ⇌ 3-methyl-2-oxopentanoate + L-glutamate in the cytosol. Isoleucine Transaminase (EC 2.6.1.42), encoded by SAG0068_RS118565.
- 3-methyl-2-oxopentanoate + CoA + NAD+ → 2-methylbutanoyl-CoA(4-) + CO2 + NADH in the cytosol. 2-oxoisovalerate dehydrogenase (acylating; 3-methyl-2-oxopentanoate) (EC 1.2.1.25), no gene assigned.
- 2-Oxoglutarate + L-leucine ⇌ 4-methyl-2-oxopentanoate + L-glutamate in the cytosol. Leucine Transaminase (EC 2.6.1.42, 2.6.1.6, 2.6.1.67), encoded by SAG0068_RS118565.
- 4-methyl-2-oxopentanoate + CoA + NAD+ ⇌ CO2 + Isovaleryl-CoA + NADH in the cytosol. 2-oxoisovalerate dehydrogenase (acylating; 4-methyl-2-oxopentaoate) (EC 1.2.1.25), no gene assigned.
- 2-Oxoglutarate + L-valine ⇌ 3-methyl-2-oxobutanoate + L-glutamate in the cytosol. Valine Transaminase (EC 2.6.1.42, 2.6.1.6), encoded by SAG0068_RS118565.
- 2-methylacetoacetyl-CoA(4-) + CoA → Acetyl-CoA + Propanoyl-CoA in the cytosol. 2-Methylacetyl-CoA thiolase (EC 2.3.1.16), encoded by SAG0068_RS118060.
- L-erythro-3-Methylmalyl-CoA ⇌ H2O + H+ + Mesaconyl-CoA in the cytosol. (2R,3S)-2-methylmalyl-CoA hydro-lyase (2-methylfumaryl-CoA-forming), encoded by WP_000667365.1.
- 2-Oxobutanoate + Hydroxy ethyl Thiamin diphosphate ⇌ (S)-2-Aceto-2-hydroxybutanoate + Thiamine diphosphate in the cytosol. (S)-2-Aceto-2-hydroxybutanoate pyruvate-lyase (carboxylating) (EC 2.2.1.6), encoded by alsS.
- (S)-2-Aceto-2-hydroxybutanoate + H+ + NADPH ⇌ (R)-2,3-Dihydroxy-3-methylpentanoate + NADP+ in the cytosol. ketol-acid reductoisomerase (2-Acetolactate) (EC 1.1.1.86), no gene assigned.
- (R)-2,3-Dihydroxy-3-methylpentanoate → 3-methyl-2-oxopentanoate + H2O in the cytosol. Dihydroxy-acid dehydratase (2,3-dihydroxy-3-methylpentanoate) (EC 4.2.1.9), no gene assigned.
- H+ + Pyruvate + Thiamine diphosphate → CO2 + Hydroxy ethyl Thiamin diphosphate in the cytosol. pyruvatethiamin diphosphate acetaldehydetransferase (EC 2.2.1.6), encoded by SAG0068_RS116865 or alsS.
- (S)-2-Acetolactate + Thiamine diphosphate ⇌ Hydroxy ethyl Thiamin diphosphate + Pyruvate in the cytosol. 2-Acetolactate pyruvate-lyase (carboxylating) (EC 2.2.1.6), encoded by SAG0068_RS116865 or alsS.
- H+ + 2 Pyruvate → (S)-2-Acetolactate + CO2 in the cytosol. acetolactate synthase (EC 2.2.1.6), encoded by alsS.

Subsystem: Valine, leucine, and isoleucine metabolism